# Selenocompound metabolism - Enterobacteriaceae bacterium bta3-1
KEGG pathway ebb00450
Organism: Enterobacteriaceae bacterium bta3-1 (Prokaryotes > Bacteria > Enterobacteria > unclassified Enterobacteriaceae)
Genes are placed on KEGG's reference pathway by orthology. The organism may not use every step.
Only part of this genome's gene assignments is listed here.
Class: Metabolism > Metabolism of other amino acids

Reactions:
  Hydrogen selenide => Selenophosphoric acid. ATP + Hydrogen selenide + H2O <=> AMP + Selenophosphoric acid + Orthophosphate (R03595, EC 2.7.9.3). Catalysed by selenide, water dikinase: F652_1568.
  L-Seryl-tRNA(Sec) + Selenophosphoric acid => L-Selenocysteinyl-tRNA(Sec). L-Seryl-tRNA(Sec) + Selenophosphoric acid <=> L-Selenocysteinyl-tRNA(Sec) + Orthophosphate (R08219, EC 2.9.1.1). Catalysed by L-seryl-tRNA(Ser) seleniumtransferase: F652_2906.
  Selenate => Adenylyl selenate. ATP + Selenate <=> Diphosphate + Adenylyl selenate (R04929, EC 2.7.7.4). Catalysed by sulfate adenylyltransferase subunit 1: F652_2516; sulfate adenylyltransferase subunit 2: F652_2517.
  L-Selenocysteine => L-Selenocystathionine. O-Phosphorylhomoserine + L-Selenocysteine <=> L-Selenocystathionine + Orthophosphate (R04944, EC 2.5.1.48). Catalysed by cystathionine gamma-synthase: F652_3286.
  L-Selenocystathionine => Selenohomocysteine. L-Selenocystathionine + H2O <=> Selenohomocysteine + Ammonia + Pyruvate (R04941, EC 4.4.1.13). Catalysed by cysteine-S-conjugate beta-lyase: F652_1013, F652_81.
  Selenohomocysteine => L-Selenomethionine. Selenohomocysteine + 5-Methyltetrahydropteroyltri-L-glutamate <=> L-Selenomethionine + Tetrahydropteroyltri-L-glutamate (R09365, EC 2.1.1.13, 2.1.1.14). Catalysed by 5-methyltetrahydrofolate--homocysteine methyltransferase: F652_3692; 5-methyltetrahydropteroyltriglutamate--homocysteine methyltransferase: F652_3602.
  L-Selenomethionine => Methaneselenol. L-Selenomethionine + H2O <=> Methaneselenol + Ammonia + 2-Oxobutanoate (R04770, EC 4.4.1.11). Catalysed by methionine-gamma-lyase: F652_277.
  L-Selenomethionine => Selenomethionyl-tRNA(Met). ATP + L-Selenomethionine + tRNA(Met) <=> AMP + Diphosphate + Selenomethionyl-tRNA(Met) (R04773, EC 6.1.1.10). Catalysed by methionyl-tRNA synthetase: F652_1782.
  L-Selenocysteine => L-Selenocystathionine. O-Succinyl-L-homoserine + L-Selenocysteine <=> L-Selenocystathionine + Succinate (R04946, EC 2.5.1.48). Catalysed by cystathionine gamma-synthase: F652_3286.
  Selenate => Selenite. Selenite + H2O + Ferricytochrome c <=> Selenate + Ferrocytochrome c (R07229, EC 1.97.1.9). Catalysed by Tat-targeted selenate reductase subunit YnfE: F652_3690; putative selenate reductase: F652_2966; putative selenate reductase molybdopterin-binding subunit: xdhD (F652_2963); putative selenate reductase FAD-binding subunit: ygfM (F652_2964).
  Selenite => Hydrogen selenide. Hydrogen selenide + 3 NADP+ + 3 H2O <=> Selenite + 3 NADPH + 5 H+ (R03596, EC 1.8.1.9). Catalysed by thioredoxin reductase (NADPH): F652_675.
  Methylselenic acid => Methaneselenol. 2 NADPH + 2 H+ + Methylselenic acid <=> 2 NADP+ + 2 H2O + Methaneselenol (R09372, EC 1.8.1.9). Catalysed by thioredoxin reductase (NADPH): F652_675.
